candida_albicans (mohammadmirhakkak/Candida-albicans-microbiome-interaction): Biosynthesis of unsaturated fatty acids
Organism: Candida albicans
16 reactions and 10 genes.
The model file names no subsystems; reactions are grouped by the subsystem or pathway that their identifiers have in BiGG, VMH, KEGG or MetaCyc, so a group may be only a fragment of its pathway.

- H2O + gamma-linolenoyl-CoA -> CoA + gamma-linolenate in the cytosol. rxn11716, no gene assigned.
- CoA + (6Z,9Z,12Z,15Z,18Z)-3-Oxotetracosapenta-6,9,12,15,18-enoyl-CoA -> acetyl-CoA + (4Z,7Z,10Z,13Z,16Z)-Docosapentaenoyl-CoA in the cytosol. rxn07743, encoded by POT1-2 [CAALFM_C200780WA] or FOX3 [CAALFM_C301460CA] or POT1 [CAALFM_CR00150CA].
- H2O + (5Z,8Z,11Z,14Z,17Z)-Icosapentaenoyl-CoA -> CoA + (5Z,8Z,11Z,14Z,17Z)-eicosapentaenoate in the cytosol. acyl-CoA thioesterase, no gene assigned.
- H2O + 8,11,14-Eicosatrienoyl-CoA -> CoA + (8Z,11Z,14Z)-Icosatrienoic acid in the cytosol. acyl-CoA thioesterase, no gene assigned.
- NADH + (6Z,9Z,12Z,15Z,18Z,21Z)-3-Oxotetracosahexa-6,9,12,15,18,21-enoyl-CoA -> NAD(+) + (6Z,9Z,12Z,15Z,18Z,21Z)-3-Hydroxytetracosahexa-6,9,12,15,18,21-enoyl-CoA in the cytosol. rxn07726, encoded by IFE1 [CAALFM_C104750WA] or IFE2 [CAALFM_CR05340CA] or FOX2 [CAALFM_C300810CA] or CAALFM_C401510WA.
- NADH + (6Z,9Z,12Z,15Z,18Z)-3-Oxotetracosapenta-6,9,12,15,18-enoyl-CoA -> NAD(+) + (6Z,9Z,12Z,15Z,18Z)-3-Hydroxytetracosapenta-6,9,12,15,18-enoyl-CoA in the cytosol. rxn07742, encoded by IFE1 [CAALFM_C104750WA] or IFE2 [CAALFM_CR05340CA] or FOX2 [CAALFM_C300810CA] or CAALFM_C401510WA.
- H2O + (2E,6Z,9Z,12Z,15Z,18Z,21Z)-Tetracosahepta-2,6,9,12,15,18,21-enoyl-CoA -> (6Z,9Z,12Z,15Z,18Z,21Z)-3-Hydroxytetracosahexa-6,9,12,15,18,21-enoyl-CoA in the cytosol. rxn07725, no gene assigned.
- H2O + (9Z,12Z,15Z)-Octadecatrienoyl-CoA -> CoA + (9Z,12Z,15Z)-Octadecatrienoic acid in the cytosol. rxn11713, no gene assigned.
- H2O + (2E,6Z,9Z,12Z,15Z,18Z)-Tetracosahexa-2,6,9,12,15,18-enoyl-CoA -> (6Z,9Z,12Z,15Z,18Z)-3-Hydroxytetracosapenta-6,9,12,15,18-enoyl-CoA in the cytosol. rxn07741, no gene assigned.
- FADH2 + (2E,6Z,9Z,12Z,15Z,18Z)-Tetracosahexa-2,6,9,12,15,18-enoyl-CoA -> FAD + (6Z,9Z,12Z,15Z,18Z)-Tetracosapentaenoyl-CoA in the cytosol. rxn07740, encoded by PXP2 [CAALFM_C301930WA] or POX1-3 [CAALFM_C301960CA] or POX1 [CAALFM_C603560WA].
- H2O + arachidonyl-CoA -> CoA + arachidonate in the cytosol. rxn11718, no gene assigned.
- H2O + Eicosanoyl-CoA -> CoA + icosanoate in the cytosol. Icosanoyl-CoA hydrolase, no gene assigned.
- CoA + (6Z,9Z,12Z,15Z,18Z,21Z)-3-Oxotetracosahexa-6,9,12,15,18,21-enoyl-CoA -> acetyl-CoA + (4Z,7Z,10Z,13Z,16Z,19Z)-Docosahexaenoyl-CoA in the cytosol. rxn07727, encoded by POT1-2 [CAALFM_C200780WA] or FOX3 [CAALFM_C301460CA] or POT1 [CAALFM_CR00150CA].
- H2O + (4Z,7Z,10Z,13Z,16Z,19Z)-Docosahexaenoyl-CoA -> CoA + 4,7,10,13,16,19-Docosahexaenoic acid in the cytosol. rxn11715, no gene assigned.
- FADH2 + (2E,6Z,9Z,12Z,15Z,18Z,21Z)-Tetracosahepta-2,6,9,12,15,18,21-enoyl-CoA -> FAD + (6Z,9Z,12Z,15Z,18Z,21Z)-Tetracosahexaenoyl-CoA in the cytosol. rxn07724, encoded by PXP2 [CAALFM_C301930WA] or POX1-3 [CAALFM_C301960CA] or POX1 [CAALFM_C603560WA].
- H2O + (9Z,12Z)-Octadecadienoyl-CoA -> CoA + linoleate in the cytosol. Linoleoyl-CoA hydrolase, no gene assigned.

Genes: POT1-2, FOX3, POT1, IFE1, IFE2, FOX2, CAALFM_C401510WA, PXP2, POX1-3, POX1